One subsystem of B22L (wtscott31/megasphaera-mjr8396c-gem), a genome-scale metabolic model of an organism or community that the file does not name: 32 reactions and 6 genes.

1. Butyryl-[acyl-carrier protein]:malonyl-CoA C-acyltransferase(decarboxylating, oxoacyl- and enoyl-reducing), EC 2.3.1.85, 2.3.1.86
   H+ + NADH + But-2-enoyl-[acyl-carrier protein] -> NAD + Butyryl-ACP  (cytosol)
   Genes: NZ_CP007443_1_1635 or NZ_CP007443_1_266 or NZ_CP007443_1_775 or NZ_CP007443_1_830 or NZ_CP007443_1_835

2. butyryl-[acyl-carrier protein]:malonyl-[acyl-carrier-protein] C-acyltransferase (decarboxylating), EC 2.3.1.85, 2.3.1.86
   H+ + Butyryl-ACP + Malonyl-acyl-carrierprotein- -> CO2 + 3-Oxohexanoyl-[acp] + ACP  (cytosol)
   Genes: NZ_CP007443_1_1635 or NZ_CP007443_1_775 or NZ_CP007443_1_830 or NZ_CP007443_1_835

3. (3R)-3-Hydroxyhexanoyl-[acyl-carrier-protein]:NADP+ oxidoreductase, EC 2.3.1.85, 2.3.1.86
   NADP + D-3-Hydroxyhexanoyl-[acp] <-> H+ + NADPH + 3-Oxohexanoyl-[acp]  (cytosol)
   Genes: NZ_CP007443_1_1635 or NZ_CP007443_1_266 or NZ_CP007443_1_775 or NZ_CP007443_1_830 or NZ_CP007443_1_835

4. Dodecanoyl-[acyl-carrier protein]:malonyl-CoA C-acyltransferase(decarboxylating, oxoacyl- and enoyl-reducing), EC 2.3.1.85, 2.3.1.86
   H+ + NADH + (2E)-Dodecenoyl-[acp] -> NAD + Dodecanoyl-ACP  (cytosol)
   Genes: NZ_CP007443_1_1635 or NZ_CP007443_1_266 or NZ_CP007443_1_775 or NZ_CP007443_1_830 or NZ_CP007443_1_835

5. dodecanoyl-[acyl-carrier-protein]:malonyl-[acyl-carrier-protein] C-acyltransferase (decarboxylating), EC 2.3.1.85, 2.3.1.86
   H+ + Dodecanoyl-ACP + Malonyl-acyl-carrierprotein- -> CO2 + 3-oxotetradecanoyl-acp + ACP  (cytosol)
   Genes: NZ_CP007443_1_1635 or NZ_CP007443_1_775 or NZ_CP007443_1_830 or NZ_CP007443_1_835

6. (3R)-3-Hydroxytetradecanoyl-[acyl-carrier-protein]:NADP+ oxidoreductase, EC 2.3.1.85, 2.3.1.86
   NADP + HMA <-> H+ + NADPH + 3-oxotetradecanoyl-acp  (cytosol)
   Genes: NZ_CP007443_1_1635 or NZ_CP007443_1_266 or NZ_CP007443_1_775 or NZ_CP007443_1_830 or NZ_CP007443_1_835

7. Dodecanoyl-[acyl-carrier-protein] hydrolase, EC 3.1.2.21
   H2O + Dodecanoyl-ACP -> H+ + ACP + ddca  (cytosol)
   Genes: NZ_CP007443_1_1437

8. (3R)-3-Hydroxybutanoyl-[acyl-carrier-protein] hydro-lyase, EC 2.3.1.85, 2.3.1.86
   D-3-Hydroxyhexanoyl-[acp] <-> H2O + (2E)-Hexenoyl-[acp]  (cytosol)
   Genes: NZ_CP007443_1_1635 or NZ_CP007443_1_266 or NZ_CP007443_1_775 or NZ_CP007443_1_830 or NZ_CP007443_1_835

9. Hexanoyl-[acyl-carrier protein]:malonyl-CoA C-acyltransferase(decarboxylating, oxoacyl- and enoyl-reducing), EC 2.3.1.85, 2.3.1.86
   H+ + NADH + (2E)-Hexenoyl-[acp] -> NAD + Hexanoyl-ACP  (cytosol)
   Genes: NZ_CP007443_1_1635 or NZ_CP007443_1_266 or NZ_CP007443_1_775 or NZ_CP007443_1_830 or NZ_CP007443_1_835

10. hexanoyl-[acyl-carrier protein]:malonyl-[acyl-carrier-protein] C-acyltransferase (decarboxylating), EC 2.3.1.85, 2.3.1.86
   H+ + Hexanoyl-ACP + Malonyl-acyl-carrierprotein- -> CO2 + 3-oxooctanoyl-acp + ACP  (cytosol)
   Genes: NZ_CP007443_1_1635 or NZ_CP007443_1_775 or NZ_CP007443_1_830 or NZ_CP007443_1_835

11. (3R)-3-Hydroxyoctanoyl-[acyl-carrier-protein]:NADP+ oxidoreductase, EC 2.3.1.85, 2.3.1.86
   NADP + (R)-3-Hydroxyoctanoyl-[acyl-carrier protein] <-> H+ + NADPH + 3-oxooctanoyl-acp  (cytosol)
   Genes: NZ_CP007443_1_1635 or NZ_CP007443_1_266 or NZ_CP007443_1_775 or NZ_CP007443_1_830 or NZ_CP007443_1_835

12. (3R)-3-Hydroxypalmitoyl-[acyl-carrier-protein] hydro-lyase, EC 2.3.1.85, 2.3.1.86
   R-3-hydroxypalmitoyl-acyl-carrierprotein- <-> H2O + (2E)-Hexadecenoyl-[acp]  (cytosol)
   Genes: NZ_CP007443_1_1635 or NZ_CP007443_1_266 or NZ_CP007443_1_775 or NZ_CP007443_1_830 or NZ_CP007443_1_835

13. Hexadecanoyl-[acyl-carrier protein]:malonyl-CoA C-acyltransferase(decarboxylating, oxoacyl- and enoyl-reducing), EC 2.3.1.85, 2.3.1.86
   H+ + NADH + (2E)-Hexadecenoyl-[acp] -> NAD + hexadecanoyl-acp  (cytosol)
   Genes: NZ_CP007443_1_1635 or NZ_CP007443_1_266 or NZ_CP007443_1_775 or NZ_CP007443_1_830 or NZ_CP007443_1_835

14. (3R)-3-Hydroxybutanoyl-[acyl-carrier-protein] hydro-lyase, EC 2.3.1.85, 2.3.1.86
   (R)-3-Hydroxyoctanoyl-[acyl-carrier protein] -> H2O + (2E)-Octenoyl-[acp]  (cytosol)
   Genes: NZ_CP007443_1_1635 or NZ_CP007443_1_266 or NZ_CP007443_1_775 or NZ_CP007443_1_830 or NZ_CP007443_1_835

15. Octanoyl-[acyl-carrier protein]:malonyl-CoA C-acyltransferase(decarboxylating, oxoacyl- and enoyl-reducing), EC 2.3.1.85, 2.3.1.86
   H+ + NADH + (2E)-Octenoyl-[acp] -> NAD + Octanoyl-ACP  (cytosol)
   Genes: NZ_CP007443_1_1635 or NZ_CP007443_1_266 or NZ_CP007443_1_775 or NZ_CP007443_1_830 or NZ_CP007443_1_835

16. Octanoyl-[acyl-carrier protein]:malonyl-[acyl-carrier-protein] C-acyltransferase (decarboxylating), EC 2.3.1.85, 2.3.1.86
   H+ + Octanoyl-ACP + Malonyl-acyl-carrierprotein- -> CO2 + 3-oxodecanoyl-acp + ACP  (cytosol)
   Genes: NZ_CP007443_1_1635 or NZ_CP007443_1_775 or NZ_CP007443_1_830 or NZ_CP007443_1_835

17. (3R)-3-Hydroxydecanoyl-[acyl-carrier-protein]:NADP+ oxidoreductase, EC 2.3.1.85, 2.3.1.86
   H+ + NADPH + 3-oxodecanoyl-acp -> NADP + (R)-3-Hydroxydecanoyl-[acyl-carrier protein]  (cytosol)
   Genes: NZ_CP007443_1_1635 or NZ_CP007443_1_266 or NZ_CP007443_1_775 or NZ_CP007443_1_830 or NZ_CP007443_1_835

18. (3R)-3-Hydroxybutanoyl-[acyl-carrier-protein] hydro-lyase, EC 2.3.1.85, 2.3.1.86
   (R)-3-Hydroxydecanoyl-[acyl-carrier protein] <-> H2O + (2E)-Decenoyl-[acp]  (cytosol)
   Genes: NZ_CP007443_1_1635 or NZ_CP007443_1_266 or NZ_CP007443_1_775 or NZ_CP007443_1_830 or NZ_CP007443_1_835

19. Decanoyl-[acyl-carrier protein]:malonyl-CoA C-acyltransferase(decarboxylating, oxoacyl- and enoyl-reducing), EC 2.3.1.85, 2.3.1.86
   H+ + NADH + (2E)-Decenoyl-[acp] -> NAD + Decanoyl-ACP  (cytosol)
   Genes: NZ_CP007443_1_1635 or NZ_CP007443_1_266 or NZ_CP007443_1_775 or NZ_CP007443_1_830 or NZ_CP007443_1_835

20. Decanoyl-[acyl-carrier protein]:malonyl-[acyl-carrier-protein] C-acyltransferase (decarboxylating), EC 2.3.1.85, 2.3.1.86
   H+ + Decanoyl-ACP + Malonyl-acyl-carrierprotein- -> CO2 + 3-oxododecanoyl-acp + ACP  (cytosol)
   Genes: NZ_CP007443_1_1635 or NZ_CP007443_1_775 or NZ_CP007443_1_830 or NZ_CP007443_1_835

21. (3R)-3-Hydroxydodecanoyl-[acyl-carrier-protein]:NADP+ oxidoreductase, EC 2.3.1.85, 2.3.1.86
   NADP + D-3-Hydroxydodecanoyl-[acp] <-> H+ + NADPH + 3-oxododecanoyl-acp  (cytosol)
   Genes: NZ_CP007443_1_1635 or NZ_CP007443_1_266 or NZ_CP007443_1_775 or NZ_CP007443_1_830 or NZ_CP007443_1_835

22. fatty-acyl-ACP hydrolase, EC 3.1.2.14
   H2O + Decanoyl-ACP -> H+ + ACP + Decanoate  (cytosol)

23. fatty-acyl-ACP hydrolase, EC 3.1.2.14
   H2O + Octanoyl-ACP -> H+ + ACP + octanoate  (cytosol)

24. (3R)-3-Hydroxypalmitoyl-[acyl-carrier-protein] hydro-lyase, EC 2.3.1.85, 2.3.1.86
   HMA <-> H2O + (2E)-Tetradecenoyl-[acp]  (cytosol)
   Genes: NZ_CP007443_1_1635 or NZ_CP007443_1_266 or NZ_CP007443_1_775 or NZ_CP007443_1_830 or NZ_CP007443_1_835

25. Tetradecanoyl-[acyl-carrier protein]:malonyl-CoA C-acyltransferase(decarboxylating, oxoacyl- and enoyl-reducing), EC 2.3.1.85, 2.3.1.86
   H+ + NADH + (2E)-Tetradecenoyl-[acp] -> NAD + Myristoyl-ACP  (cytosol)
   Genes: NZ_CP007443_1_1635 or NZ_CP007443_1_266 or NZ_CP007443_1_775 or NZ_CP007443_1_830 or NZ_CP007443_1_835

26. Tetradecanoyl-[acyl-carrier protein]:malonyl-[acyl-carrier-protein] C-acyltransferase (decarboxylating), EC 2.3.1.85, 2.3.1.86
   H+ + Myristoyl-ACP + Malonyl-acyl-carrierprotein- -> CO2 + 3-oxohexadecanoyl-acp + ACP  (cytosol)
   Genes: NZ_CP007443_1_1635 or NZ_CP007443_1_775 or NZ_CP007443_1_830 or NZ_CP007443_1_835

27. (3R)-3-Hydroxypalmitoyl-[acyl-carrier-protein]:NADP+ oxidoreductase, EC 2.3.1.85, 2.3.1.86
   NADP + R-3-hydroxypalmitoyl-acyl-carrierprotein- <-> H+ + NADPH + 3-oxohexadecanoyl-acp  (cytosol)
   Genes: NZ_CP007443_1_1635 or NZ_CP007443_1_266 or NZ_CP007443_1_775 or NZ_CP007443_1_830 or NZ_CP007443_1_835

28. fatty-acyl-ACP hydrolase, EC 3.1.2.14
   H2O + Myristoyl-ACP -> H+ + ACP + Myristic acid  (cytosol)

29. (3R)-3-Hydroxybutanoyl-[acyl-carrier protein]:NADP+ oxidoreductase, EC 2.3.1.85, 2.3.1.86
   NADP + (R)-3-Hydroxybutanoyl-[acyl-carrier protein] <-> H+ + NADPH + Acetoacetyl-ACP  (cytosol)
   Genes: NZ_CP007443_1_1635 or NZ_CP007443_1_266 or NZ_CP007443_1_775 or NZ_CP007443_1_830 or NZ_CP007443_1_835

30. Acyl-[acyl-carrier-protein]:malonyl-[acyl-carrier-protein] C-acyltransferase (decarboxylating), EC 2.3.1.85, 2.3.1.86
   H+ + Malonyl-acyl-carrierprotein- + Acetyl-ACP -> CO2 + Acetoacetyl-ACP + ACP  (cytosol)
   Genes: NZ_CP007443_1_1635 or NZ_CP007443_1_775 or NZ_CP007443_1_830 or NZ_CP007443_1_835

31. fatty-acyl-ACP hydrolase, EC 3.1.2.14
   H2O + Octadecanoyl-ACP -> H+ + ACP + ocdca  (cytosol)

32. RXN-9548, EC 3.1.2.14
   H2O + Stearoyl-[acyl-carrier protein] -> H+ + ACP + ocdca  (cytosol)

Genes: NZ_CP007443_1_1635, NZ_CP007443_1_266, NZ_CP007443_1_775, NZ_CP007443_1_830, NZ_CP007443_1_835, NZ_CP007443_1_1437

Subsystem: palmitoleate biosynthesis I (from (5Z)-dodec-5-enoate)